P3_B5 (Mvgnu/glyclact): Purine metabolism
Organism: an organism or community that the file does not name
11 reactions and 11 genes.
The model file names no subsystems; reactions are grouped by the subsystem or pathway that their identifiers have in BiGG, VMH, KEGG or MetaCyc, so a group may be only a fragment of its pathway.

1. DGTP:pyruvate 2-O-phosphotransferase, cytosol (AGPOP), EC 2.7.1.40
   DGDP + H+ + Phosphoenolpyruvate => DGTP + Pyruvate  (cytosol)
   Genes: LMKPPEFF_03837
   Rhea 30791, 30792; KEGG R01858; MetaNetX MNXR95613

2. ANTDR
   ATP + Reduced FMN => DATP + FMN C17H19N4O9P + H2O  (cytosol)
   Genes: LMKPPEFF_03969

3. Deoxyadenosine kinase (DADNK), EC 2.7.1.145, 2.7.1.74, 2.7.1.76
   ATP + Deoxyadenosine => ADP + DAMP + H+  (cytosol)
   Genes: LMKPPEFF_05835
   Rhea 23452, 23453; KEGG R02089; MetaNetX MNXR97079

4. Deoxyguanosine kinase (DGNSK), EC 2.7.1.113, 2.7.1.145, 2.7.1.74
   ATP + Deoxyguanosine => ADP + DGMP + H+  (cytosol)
   Genes: LMKPPEFF_05834
   Rhea 19201, 19202; KEGG R01967; MetaNetX MNXR97323

5. GDPDPKE
   ATP + GTP + 6 H+ => AMP + PppGpp  (cytosol)
   Genes: LMKPPEFF_00178 or LMKPPEFF_00998

6. GDTPR
   H2O + PppGpp => 8 H+ + Phosphate + Guanosine 3',5'-bis(diphosphate)  (cytosol)
   Genes: LMKPPEFF_00178 or LMKPPEFF_00589

7. PPGPPDPE
   H2O + PppGpp => GTP + 7 H+ + Diphosphate  (cytosol)
   Genes: LMKPPEFF_00998

8. Ribosylpyrimidine nucleosidase (GNNUC), EC 3.2.2.1, 3.2.2.8
   Guanosine + H2O => Guanine + D-Ribose  (cytosol)
   Genes: LMKPPEFF_00955 or LMKPPEFF_01405 or LMKPPEFF_04022
   Rhea 30771, 30772; KEGG R01677; MetaNetX MNXR100392

9. Nucleoside diphosphate kinase  ATPIDP (NDPK9), EC 2.7.4.6
   ATP + IDP <=> ADP + ITP  (cytosol)
   Genes: LMKPPEFF_03068
   Rhea 30347, 30348; KEGG R00722; MetaNetX MNXR101941

10. RNTR2_2
   Reduced FMN + GTP => DGTP + FMN C17H19N4O9P + H2O  (cytosol)
   Genes: LMKPPEFF_03969

11. DATP:pyruvate O2-phosphotransferase Purine metabolism EC:2.7.1.40 (r0280)
   DADP + H+ + Phosphoenolpyruvate => DATP + Pyruvate  (cytosol)
   Genes: LMKPPEFF_03837
   Rhea 30727, 30728; KEGG R01138; MetaNetX MNXR97145

Genes: LMKPPEFF_03837, LMKPPEFF_03969, LMKPPEFF_05835, LMKPPEFF_05834, LMKPPEFF_00178, LMKPPEFF_00998, LMKPPEFF_00589, LMKPPEFF_00955, LMKPPEFF_01405, LMKPPEFF_04022, LMKPPEFF_03068